KBase model GCF_000225345.1: Cysteine and methionine metabolism
Organism: Roseburia hominis A2-183
17 reactions and 14 genes.
The model file names no subsystems; reactions are grouped by the subsystem or pathway that their identifiers have in BiGG, VMH, KEGG or MetaCyc, so a group may be only a fragment of its pathway.

1. acetyl-CoA:L-serine O-acetyltransferase, EC 2.3.1.30
   Acetyl-CoA + L-Serine -> CoA + O-Acetyl-L-serine  (cytosol)
   Genes: epsC
   KEGG R00586

2. O3-acetyl-L-serine:hydrogen-sulfide 2-amino-2-carboxyethyltransferase, EC 2.5.1.47, 2.5.1.65
   H2S + O-Acetyl-L-serine -> Acetate + L-Cysteine  (cytosol)
   Genes: cysK
   KEGG R00897

3. O-Acetyl-L-homoserine succinate-lyase (adding cysteine), EC 2.5.1.48
   L-Cysteine + O-Acetyl-L-homoserine <-> Acetate + H+ + Cystathionine  (cytosol)
   Genes: RHOM_RS10800
   KEGG R03217

4. L-Cysteine hydrogen-sulfide-lyase (deaminating; pyruvate-forming), EC 4.1.99.1, 4.4.1.1, 4.4.1.28
   H2O + L-Cysteine -> NH3 + Pyruvate + H+ + H2S  (cytosol)
   Genes: RHOM_RS14470 and RHOM_RS09235
   KEGG R00782

5. O4-succinyl-L-homoserine:hydrogen sulfide S-(3-amino-3-carboxypropyl)transferase, EC 2.5.1.-, 2.5.1.48
   H2S + O-Succinyl-L-homoserine -> Succinate + Homocysteine  (cytosol)
   Genes: RHOM_RS08935 and RHOM_RS01005
   KEGG R01288

6. 5-Methyltetrahydrofolate:L-homocysteine S-methyltransferase, EC 2.1.1.13
   Homocysteine + 5-Methyltetrahydrofolate <-> L-Methionine + Tetrahydrofolate  (cytosol)
   Genes: RHOM_RS10925
   KEGG R00946

7. ATP:L-methionine S-adenosyltransferase, EC 2.5.1.6
   H2O + ATP + L-Methionine -> Phosphate + PPi + S-Adenosyl-L-methionine + H+  (cytosol)
   Genes: metK
   KEGG R00177

8. S-adenosyl-L-methionine carboxy-lyase [(5-deoxy-5-adenosyl)(3-aminopropyl)methylsulfonium-forming], EC 4.1.1.50
   S-Adenosyl-L-methionine + H+ -> CO2 + S-Adenosylmethioninamine  (cytosol)
   KEGG R00178

9. S-Adenosylmethioninamine:putrescine 3-aminopropyltransferase, EC 2.5.1.16
   Putrescine + S-Adenosylmethioninamine -> H+ + 5-Methylthioadenosine + Spermidine  (cytosol)
   Genes: speE
   KEGG R01920

10. Methylthioadenosine methylthioribohydrolase, EC 3.2.2.16, 3.2.2.9
   H2O + 5-Methylthioadenosine <-> Adenine + 5-Methylthio-D-ribose  (cytosol)
   Genes: RHOM_RS04170
   KEGG R01401

11. S-Adenosyl-L-homocysteine homocysteinylribohydrolase, EC 3.2.2.9
   H2O + S-Adenosyl-homocysteine <-> Adenine + S-Ribosylhomocysteine  (cytosol)
   Genes: RHOM_RS04170
   KEGG R00194

12. S-Adenosyl-L-homocysteine hydrolase, EC 3.3.1.1
   H2O + S-Adenosyl-homocysteine <-> Homocysteine + Adenosine  (cytosol)
   Genes: RHOM_RS09840
   KEGG R00192

13. O-acetyl-L-homoserine:hydrogen sulfide S-(3-amino-3-carboxypropyl)transferase, EC 2.5.1.49, 4.2.99.10
   H2S + O-Acetyl-L-homoserine -> Acetate + Homocysteine  (cytosol)
   Genes: RHOM_RS08935 and RHOM_RS01005
   KEGG R01287

14. 5-Methylthio-5-deoxy-D-ribose-1-phosphate ketol-isomerase, EC 5.3.1.23
   methylthioribose-1-phosphate <-> methylthioribulose-1-phosphate  (cytosol)
   Genes: mtnA
   KEGG R04420

15. O-acetyl-L-homoserine acetate-lyase (L-homocysteine forming)
   H2S2O3 + O-Acetyl-L-homoserine + trdrd -> Acetate + H+ + Sulfite + Homocysteine + trdox  (cytosol)
   Genes: RHOM_RS08935 and RHOM_RS01005
   KEGG R02026

16. Succinyl-CoA:L-homoserine O-succinyltransferase, EC 2.3.1.46
   Succinyl-CoA + L-Homoserine -> CoA + O-Succinyl-L-homoserine  (cytosol)
   Genes: metA
   KEGG R01777

17. O-Succinyl-L-homoserine succinate-lyase (deaminating; 2-oxobutanoate-forming), EC 2.5.1.48, 4.3.1.-
   H2O + O-Succinyl-L-homoserine -> NH3 + Succinate + H+ + 2-Oxobutyrate  (cytosol)
   Genes: RHOM_RS10800
   KEGG R00999